Pathway: beta-Alanine metabolism - Pseudoalteromonas sp. R3
KEGG pathway psrr00410
Organism: Pseudoalteromonas sp. R3 (Prokaryotes > Bacteria > other Gammaproteobacteria > Pseudoalteromonas)
Genes are placed on KEGG's reference pathway by orthology. The organism may not use every step.
Class: Metabolism > Metabolism of other amino acids

Reactions:
  Propenoyl-CoA <=> 3-Hydroxypropionyl-CoA. 3-Hydroxypropionyl-CoA <=> Propenoyl-CoA + H2O (R03045, EC 4.2.1.17). Catalysed by 3-hydroxyacyl-CoA dehydrogenase / enoyl-CoA hydratase / 3-hydroxybutyryl-CoA epimerase / enoyl-CoA isomerase: fadB (ELR70_04955).
  3-Oxopropanoate => Acetyl-CoA. 3-Oxopropanoate + CoA + NAD+ <=> Acetyl-CoA + CO2 + NADH + H+ (R00705, EC 1.2.1.18, 1.2.1.27). Catalysed by malonate-semialdehyde dehydrogenase (acetylating) / methylmalonate-semialdehyde dehydrogenase: mmsA (ELR70_16295).
  3-Oxopropanoate => Acetyl-CoA. 3-Oxopropanoate + CoA + NADP+ <=> Acetyl-CoA + CO2 + NADPH + H+ (R00706, EC 1.2.1.18). Catalysed by malonate-semialdehyde dehydrogenase (acetylating) / methylmalonate-semialdehyde dehydrogenase: mmsA.
  beta-Alanine => Pantothenate. ATP + (R)-Pantoate + beta-Alanine <=> AMP + Diphosphate + Pantothenate (R02473, EC 6.3.2.1). Catalysed by pantoate--beta-alanine ligase: ELR70_21905.
